Glycolysis/gluconeogenesis in Staphylococcus aureus A9765
Subsystem of AGORA2 Staphylococcus aureus A9765, a genome-scale metabolic model of Staphylococcus aureus A9765, version 2.01. It holds 32 reactions and 30 genes.

- Water + Salicin 6-phosphate => 2-(Hydroxymethyl)phenol + D-Glucose 6-phosphate in the cytosol. 6-phospho-beta-glucosidase (EC 3.2.1.86), encoded by SAPG_RS16710.
- D-Glucose 6-phosphate <=> beta-D-glucose 6-phosphate in the cytosol. alpha-D-Glucose 6-phosphate ketol-isomerase (EC 5.3.1.9), encoded by SAPG_RS11410.
- beta-D-glucose 6-phosphate <=> D-Fructose 6-phosphate in the cytosol. beta-D-Glucose 6-phosphate ketol-isomerase (EC 5.3.1.9), encoded by SAPG_RS11410.
- ATP + D-Fructose 6-phosphate => ADP + D-Fructose 1,6-bisphosphate + proton in the cytosol. Phosphofructokinase (EC 2.7.1.11), encoded by 553594.3.1795_22.peg.
- D-Fructose 1,6-bisphosphate <=> Dihydroxyacetone phosphate + Glyceraldehyde 3-phosphate in the cytosol. Fructose-Bisphosphate Aldolase (EC 4.1.2.13), encoded by 553594.3.1393_4.peg or 553594.3.1479_5.peg.
- Dihydroxyacetone phosphate <=> Glyceraldehyde 3-phosphate in the cytosol. Triose-Phosphate Isomerase (EC 5.3.1.1), encoded by 553594.3.1086_45.peg.
- Glyceraldehyde 3-phosphate + Nicotinamide adenine dinucleotide + hydrogenphosphate <=> 3-Phospho-D-glyceroyl phosphate + proton + Nicotinamide adenine dinucleotide - reduced in the cytosol. Glyceraldehyde-3-Phosphate Dehydrogenase (EC 1.2.1.12, 1.2.1.59), no gene assigned.
- 3-Phospho-D-glyceroyl phosphate + Water => 3-Phospho-D-glycerate + proton + hydrogenphosphate in the cytosol. Acylphosphatase (EC 3.6.1.7), encoded by SAPG_RS19020.
- 3-Phospho-D-glycerate + ATP <=> 3-Phospho-D-glyceroyl phosphate + ADP in the cytosol. Phosphoglycerate Kinase (EC 2.7.2.3), encoded by 553594.3.1085_30.peg.
- D-Glycerate 2-phosphate <=> 3-Phospho-D-glycerate in the cytosol. Phosphoglycerate Mutase (EC 5.4.2.1, 5.4.2.11, 5.4.2.12), encoded by 553594.3.1087_34.peg or 553594.3.374_33.peg.
- D-Fructose 1,6-bisphosphate + Water => D-Fructose 6-phosphate + hydrogenphosphate in the cytosol. Fructose-Bisphosphatase (EC 3.1.3.11), encoded by 553594.3.1510_9.peg.
- D-Glucose 6-phosphate <=> D-Fructose 6-phosphate in the cytosol. Glucose-6-Phosphate Isomerase (EC 5.3.1.9), encoded by 553594.3.1254_27.peg.
- D-Glucose 1-phosphate <=> D-Glucose 6-phosphate in the cytosol. Phosphoglucomutase (EC 5.4.2.2, 5.4.2.5, 5.4.2.8), no gene assigned.
- Water + Salicin 6-phosphate => 2-(Hydroxymethyl)phenol + beta-D-glucose 6-phosphate in the cytosol. Salicin 6 phosphate glucohydrolase (EC 3.2.1.86), encoded by SAPG_RS16710.
- Arbutin 6-phosphate + Water => D-Glucose 6-phosphate + Hydroquinone in the cytosol. Arbutin 6-phosphate glucohydrolase (EC 3.2.1.86), encoded by SAPG_RS16710.
- Arbutin 6-phosphate + Water => beta-D-glucose 6-phosphate + Hydroquinone in the cytosol. Arbutin 6-phosphate glucohydrolase (EC 3.2.1.86), encoded by SAPG_RS16710.
- Ethanol + Nicotinamide adenine dinucleotide <=> Acetaldehyde + proton + Nicotinamide adenine dinucleotide - reduced in the cytosol. alcohol dehydrogenase (ethanol) (EC 1.1.1.1, 1.1.1.71), encoded by SAPG_RS09255 or SAPG_RS09735.
- Acetaldehyde + Water + Nicotinamide adenine dinucleotide => Acetate + 2 proton + Nicotinamide adenine dinucleotide - reduced in the cytosol. Aldehyde Dehydrogenase (Acetaldehyde, NAD) (EC 1.2.1.3, 1.2.1.5), encoded by SAPG_RS12545.
- Acetate + ATP + Coenzyme A => Acetyl-CoA + AMP + Diphosphate in the cytosol. Acetyl Coenzyme A Synthetase (EC 6.2.1.1), encoded by SAPG_RS14320.
- S-Acetyldihydrolipoamide + Coenzyme A <=> Acetyl-CoA + dihydrolipoamide in the cytosol. pyruvate dehydrogenase (dihydrolipoamide) reversible (EC 2.3.1.12), encoded by SAPG_RS15765.
- dihydrolipoamide + Nicotinamide adenine dinucleotide => proton + lipoamide + Nicotinamide adenine dinucleotide - reduced in the cytosol. pyruvate dehydrogenase (dihydrolipoamide dehydrogenase) (EC 1.8.1.4), encoded by SAPG_RS14935 or SAPG_RS15770 or SAPG_RS16115.
- Acetaldehyde + Thiamine diphosphate <=> Hydroxy ethyl Thiamin diphosphate in the cytosol. Thiamin diphosphate carboxylase, encoded by SAPG_RS09450.
- D-Glyceraldehyde + Water + Nicotinamide adenine dinucleotide => D-glycerate + 2 proton + Nicotinamide adenine dinucleotide - reduced in the cytosol. aldehyde dehydrogenase D glyceraldehyde NAD, encoded by SAPG_RS12545.
- 6-Phospho-beta-D-glucosyl-(1,4)-D-glucose + Water => D-Glucose 6-phosphate + D-glucose in the cytosol. 6-phospho-beta-glucosidase (EC 3.2.1.86), encoded by SAPG_RS16710.
- beta D-glucose <=> D-glucose in the cytosol. aldose 1-epimerase (glucose), reversible (EC 5.1.3.3), encoded by SAPG_RS15610.
- ATP + D-glucose => ADP + D-Glucose 6-phosphate + proton in the cytosol. Hexokinase (D-Glucose:ATP) (EC 2.7.1.1, 2.7.1.2), encoded by SAPG_RS06205.
- D-Glycerate 2-phosphate <=> Water + Phosphoenolpyruvate in the cytosol. Enolase (EC 4.2.1.11), encoded by 553594.3.1088_3.peg.
- ADP + proton + Phosphoenolpyruvate => ATP + Pyruvate in the cytosol. Pyruvate Kinase (EC 2.7.1.40), encoded by 553594.3.1794_36.peg.
- L-lactate + Nicotinamide adenine dinucleotide <=> proton + Nicotinamide adenine dinucleotide - reduced + Pyruvate in the cytosol. L-Lactate Dehydrogenase (EC 1.1.1.27), encoded by SAPG_RS12085 or SAPG_RS09680.
- ATP + D-Fructose 1-phosphate => ADP + D-Fructose 1,6-bisphosphate + proton in the cytosol. fructose-1-phosphate kinase (EC 2.7.1.56), encoded by SAPG_RS10195 and SAPG_RS17385.
- ATP + beta D-glucose => ADP + beta-D-glucose 6-phosphate + proton in the cytosol. ATPD-glucose 6-phosphotransferase (EC 2.7.1.1), encoded by SAPG_RS06205.
- ATP + D-Tagatose 6-phosphate => ADP + proton + D-Tagatose 1,6-biphosphate in the cytosol. Phosphofructokinase (EC 2.7.1.11), encoded by (SAPG_RS17385 and SAPG_RS10195) or SAPG_RS14145.